One subsystem of 2702.441 (emmamglass/bacterialvaginosis_interactions), a genome-scale metabolic model of Gardnerella vaginalis: 8 reactions and 5 genes.
The model file names no subsystems; reactions are grouped by the subsystem or pathway that their identifiers have in BiGG, VMH, KEGG or MetaCyc, so a group may be only a fragment of its pathway.
Identifiers like rha:RHA1_ro06665 are KEGG genes, often of other species, which seem to stand in for this genome's matching genes.

1. Aminodeoxychorismate Synthase, EC 2.6.1.85
   L-Glutamine + Chorismate <-> ADC + L-Glutamate  (cytosol)
   Genes: rha:RHA1_ro06665 or hco:LOKO_02855

2. 7,8-dihydrofolate synthetase, EC 6.3.2.12, 6.3.2.17
   Dihydropteroate + ATP + L-Glutamate -> Dihydrofolate + ADP + Phosphate + H+  (cytosol)
   Genes: gvg:HMPREF0421_21186

3. Dihydroneopterin Aldolase, EC 4.1.2.25
   Dihydroneopterin <-> Glycolaldehyde + 6-hydroxymethyl dihydropterin  (cytosol)
   Genes: gvh:HMPREF9231_1112

4. 2-amino-4-hydroxy-6-hydroxymethyldihydropteridine diphosphokinase, EC 2.7.6.3
   6-hydroxymethyl dihydropterin + ATP <-> 2-Amino-4-hydroxy-6-hydroxymethyl-7-8-dihydropteridinediphosphate + AMP + 2 H+  (cytosol)
   Genes: gvh:HMPREF9231_1112

5. Gtp 8,9-Hydrolase, EC 3.5.4.16
   H2O + GTP -> Formamidopyrimidine nucleoside triphosphate + H+  (cytosol)
   Genes: ful:C4N20_06915

6. Formamidopyrimidine Nucleoside Triphosphate Amidohydrolase, EC 3.5.4.16
   H2O + Formamidopyrimidine nucleoside triphosphate <-> 2,5-Diaminopyrimidine nucleoside triphosphate + Formate + H+  (cytosol)
   Genes: ful:C4N20_06915

7. 2,5-Diaminopyrimidine Nucleoside Triphosphate Mutase, EC 3.5.4.16
   2,5-Diaminopyrimidine nucleoside triphosphate <-> 2,5-Diamino-6-(5'-triphosphoryl-3',4'-trihydroxy-2'-oxopentyl)- amino-4-oxopyrimidine  (cytosol)
   Genes: ful:C4N20_06915

8. 2-Amino-4-Hydroxy-6-(Erythro-1,2,3-Trihydroxypropyl) Dihydropteridine Triphosphate Hydrolase, EC 3.5.4.16
   2,5-Diamino-6-(5'-triphosphoryl-3',4'-trihydroxy-2'-oxopentyl)- amino-4-oxopyrimidine -> 7,8-Dihydroneopterin 3'-triphosphate + H2O  (cytosol)
   Genes: ful:C4N20_06915

Subsystem: Folate biosynthesis